R_gnavus (DriesClose/Validation-PaRMMoSaHN): partial TCA cycle (obligate autotrophs)
Organism: an organism or community that the file does not name
16 reactions and 3 genes.

1. phosphate:oxaloacetate carboxy-lyase (adding phosphate;phosphoenolpyruvate-forming) (rxn00251_c0), EC 4.1.1.31
   H2O + CO2 + Phosphoenolpyruvate -> Phosphate + H+ + Oxaloacetate  (cytosol)
   KEGG R00345; MetaNetX MNXR103096

2. acetyl-CoA:oxaloacetate C-acetyltransferase (thioester-hydrolysing) (rxn00256_c0), EC 2.3.3.3, 2.3.3.16, 2.3.3.1, 4.1.3.7
   H2O + Acetyl-CoA + Oxaloacetate -> H+ + CoA + Citrate  (cytosol)
   Genes: BPNJPA_09110
   KEGG R00351; MetaNetX MNXR96920

3. citrate hydroxymutase (rxn00973_c0), EC 4.2.1.3, 4.2.1.4
   Citrate <-> Isocitrate  (cytosol)
   Genes: BPNJPA_03405
   KEGG R01324; MetaNetX MNXR95384

4. Isocitrate:NADP+ oxidoreductase (decarboxylating) (rxn00198_c0), EC 1.1.1.42
   NADP + Isocitrate -> CO2 + 2-Oxoglutarate + NADPH  (cytosol)
   Genes: BPNJPA_09100
   KEGG R00267; MetaNetX MNXR100781

5. Isocitrate:NADP+ oxidoreductase (decarboxylating) (rxn01387_c0), EC 1.1.1.42
   NADP + Isocitrate <-> H+ + NADPH + Oxalosuccinate  (cytosol)
   Genes: BPNJPA_09100
   KEGG R01899; MetaNetX MNXR105340

6. oxalosuccinate carboxy-lyase (2-oxoglutarate-forming) (rxn00199_c0), EC 1.1.1.42
   H+ + Oxalosuccinate -> CO2 + 2-Oxoglutarate  (cytosol)
   Genes: BPNJPA_09100
   KEGG R00268; MetaNetX MNXR105305

7. Isocitrate:NADP+ oxidoreductase (rxn15278_c0), EC 1.1.1.42
   NADP + D-threo-Isocitric acid <-> H+ + NADPH + Oxalosuccinate  (cytosol)
   Genes: BPNJPA_09100

8. Isocitrate:NADP+ oxidoreductase (rxn15279_c0), EC 1.1.1.42
   NADP + D-erythro-Isocitric acid <-> H+ + NADPH + Oxalosuccinate  (cytosol)
   Genes: BPNJPA_09100

9. isocitrate hydro-lyase (cis-aconitate-forming) (rxn01388_c0), EC 4.2.1.3, 4.2.1.4
   Isocitrate <-> H2O + cis-Aconitate  (cytosol)
   Genes: BPNJPA_03405
   KEGG R01900; MetaNetX MNXR95387

10. citrate hydro-lyase (cis-aconitate-forming) (rxn00974_c0), EC 4.2.1.3, 4.2.1.4
   Citrate <-> H2O + cis-Aconitate  (cytosol)
   Genes: BPNJPA_03405
   KEGG R01325; MetaNetX MNXR95386

11. isocitrate hydro-lyase (cis-aconitate-forming) (rxn15280_c0), EC 4.2.1.3, 4.2.1.4
   D-threo-Isocitric acid <-> H2O + cis-Aconitate  (cytosol)
   Genes: BPNJPA_03405

12. isocitrate hydro-lyase (cis-aconitate-forming) (rxn15281_c0), EC 4.2.1.3, 4.2.1.4
   D-erythro-Isocitric acid <-> H2O + cis-Aconitate  (cytosol)
   Genes: BPNJPA_03405

13. citrate hydroxymutase (rxn15171_c0), EC 4.2.1.3, 4.2.1.4
   Citrate <-> D-threo-Isocitric acid  (cytosol)
   Genes: BPNJPA_03405

14. Isocitrate:NADP+ oxidoreductase (decarboxylating) (rxn15022_c0), EC 1.1.1.42
   NADP + D-threo-Isocitric acid -> CO2 + 2-Oxoglutarate + NADPH  (cytosol)
   Genes: BPNJPA_09100

15. citrate hydroxymutase (rxn15172_c0), EC 4.2.1.3, 4.2.1.4
   Citrate <-> D-erythro-Isocitric acid  (cytosol)
   Genes: BPNJPA_03405

16. Isocitrate:NADP+ oxidoreductase (decarboxylating) (rxn15023_c0), EC 1.1.1.42
   NADP + D-erythro-Isocitric acid -> CO2 + 2-Oxoglutarate + NADPH  (cytosol)
   Genes: BPNJPA_09100

Genes: BPNJPA_09100, BPNJPA_09110, BPNJPA_03405